Arabidopsis_thaliana_SEED_model (jordandowell/MetabolicConstraintCobra): Cutin, suberine and wax biosynthesis
Organism: Arabidopsis thaliana
6 reactions and 4 genes.
The model file names no subsystems; reactions are grouped by the subsystem or pathway that their identifiers have in BiGG, VMH, KEGG or MetaCyc, so a group may be only a fragment of its pathway.

1. Hexadecanoic acid:fatty acid omega-hydroxylase (rxn16289_c0), EC 1.14.-.-, 1.14.13.-
   NADPH + O2 + H+ + Palmitate => H2O + NADP + 16-Hydroxypalmitate  (cytosol_0)
   Genes: CYP94C1 [AT2G27690.1] or CYP86A2 [AT4G00360.1] or CYP86A8 [AT2G45970.1] or CYP86A4 [AT1G01600.1]

2. Hexadecanoic acid:fatty acid omega-hydroxylase (rxn16289_r0), EC 1.14.-.-, 1.14.13.-
   NADPH + O2 + H+ + Palmitate => H2O + NADP + 16-Hydroxypalmitate  (endoplasmic_Reticulum_0)
   Genes: CYP94C1 [AT2G27690.1] or CYP86A2 [AT4G00360.1] or CYP86A8 [AT2G45970.1] or CYP86A4 [AT1G01600.1]

3. cis 9 10 epoxystearate NADPH oxygen oxidoreductase 18 hydroxylating (rxn16291_c0), EC 1.14.-.-, 1.14.13.-
   NADPH + O2 + H+ + 8-(3-octyloxiran-2-yl)octanoate => H2O + NADP + 18,9(10)-HEpSTA(1-)  (cytosol_0)
   Genes: CYP94C1 [AT2G27690.1] or CYP86A2 [AT4G00360.1] or CYP86A8 [AT2G45970.1] or CYP86A4 [AT1G01600.1]

4. cis 9 10 epoxystearate NADPH oxygen oxidoreductase 18 hydroxylating r0 (rxn16291_r0), EC 1.14.-.-, 1.14.13.-
   NADPH + O2 + H+ + 8-(3-octyloxiran-2-yl)octanoate => H2O + NADP + 18,9(10)-HEpSTA(1-)  (endoplasmic_Reticulum_0)
   Genes: CYP94C1 [AT2G27690.1] or CYP86A2 [AT4G00360.1] or CYP86A8 [AT2G45970.1] or CYP86A4 [AT1G01600.1]

5. 9,10-dihydroxystearate,NADPH:oxygen oxidoreductase (18-hydroxylating) (rxn16300_c0), EC 1.14.-.-, 1.14.13.-
   NADPH + O2 + H+ + 9,10-Dihydroxystearic acid => H2O + NADP + 9,10,18-Trihydroxystearate  (cytosol_0)
   Genes: CYP94C1 [AT2G27690.1] or CYP86A2 [AT4G00360.1] or CYP86A8 [AT2G45970.1] or CYP86A4 [AT1G01600.1]

6. 9,10-dihydroxystearate,NADPH:oxygen oxidoreductase (18-hydroxylating) (rxn16300_r0), EC 1.14.-.-, 1.14.13.-
   NADPH + O2 + H+ + 9,10-Dihydroxystearic acid => H2O + NADP + 9,10,18-Trihydroxystearate  (endoplasmic_Reticulum_0)
   Genes: CYP94C1 [AT2G27690.1] or CYP86A2 [AT4G00360.1] or CYP86A8 [AT2G45970.1] or CYP86A4 [AT1G01600.1]